1427374.3 (emmamglass/PATHGENN): Pantothenate and CoA biosynthesis
Organism: Streptococcus agalactiae CNCTC 10/84
11 reactions and 8 genes.
The model file names no subsystems; reactions are grouped by the subsystem or pathway that their identifiers have in BiGG, VMH, KEGG or MetaCyc, so a group may be only a fragment of its pathway.
The model names genes by KEGG entries, such as sag:SAG1351. These are probably homologs, not this organism's own genes.

1. (R)-Pantoate:NADP+ 2-oxidoreductase, EC 1.1.1.169
   Pantoate + NADP ⇌ 2-Dehydropantoate + NADPH + H+  (cytosol)
   Genes: sag:SAG1351

2. Acetolactate Synthase, EC 2.2.1.6
   2 Pyruvate + H+ → ALCTT + CO2  (cytosol)
   Genes: sag:SAG1192

3. CoA:apo-[acyl-carrier-protein] pantetheinephosphotransferase, EC 2.7.8.-, 2.7.8.7
   apo-ACP + CoA ⇌ Adenosine 3-5-bisphosphate + ACP  (cytosol)
   Genes: sag:SAG1685

4. ATP:pantothenate 4'-phosphotransferase, EC 2.7.1.33, 2.7.1.34
   Pantetheine + ATP ⇌ Phosphopantetheine + ADP + H+  (cytosol)
   Genes: sag:SAG0951

5. Pantetheine-Phosphate Adenylyltransferase, EC 2.7.7.3
   Phosphopantetheine + ATP → PPi + Dephospho-CoA  (cytosol)
   Genes: sagn:W903_0577

6. Dephospho-Coa Kinase, EC 2.7.1.24
   Dephospho-CoA + ATP → ADP + CoA + H+  (cytosol)
   Genes: sagm:BSA_15660

7. ATP:pantothenate 4'-phosphotransferase, EC 2.7.1.33
   N-Pantothenoylcysteine + ATP ⇌ ADP + H+ + (R)-4'-Phosphopantothenoyl-L-cysteine  (cytosol)
   Genes: sag:SAG0951

8. N-[(R)-4'-Phosphopantothenoyl]-L-cysteine carboxy-lyase, EC 4.1.1.36
   (R)-4'-Phosphopantothenoyl-L-cysteine + H+ → CO2 + Phosphopantetheine  (cytosol)
   Genes: sagi:MSA_11860

9. ATP:pantothenate 4-phosphotransferase
   PAN [extracellular] + H2O [cytosol] + ATP [cytosol] → ADP [cytosol] + Phosphate [cytosol] + H+ [cytosol] + PAN [cytosol]

10. ATP:pantothenate 4'-phosphotransferase, EC 2.7.1.33
   PAN + ATP ⇌ ADP + H+ + 4-phosphopantothenate  (cytosol)
   Genes: sag:SAG0951

11. (R)-4'-Phosphopantothenate:L-Cysteine Ligase, EC 6.3.2.5
   4-phosphopantothenate + CTP + L-Cysteine → (R)-4'-Phosphopantothenoyl-L-cysteine + PPi + CMP + 2 H+  (cytosol)
   Genes: sagm:BSA_11360

Genes: sag:SAG1351, sagm:BSA_15660, sag:SAG1192, sagn:W903_0577, sagm:BSA_11360, sag:SAG1685, sag:SAG0951, sagi:MSA_11860